# Cardiolipin Biosynthesis CL(i-13:0/i-12:0/i-14:0/a-15:0) (SMP0057030, PW057951)

Organism: Homo sapiens
Category: Disease

## Description
Cardiolipin (CL) is an important component of the inner mitochondrial membrane where it constitutes about 20% of the total lipid composition. It is essential for the optimal function of numerous enzymes that are involved in mitochondrial energy metabolism. (Wikipedia) Cardiolipin biosynthesis occurs mainly in the mitochondria, but there also exists an alternative synthesis route for CDP-diacylglycerol that takes place in the endoplasmic reticulum. This second route may supplement this pathway. All membrane-localized enzymes are coloured dark green in the image. First, dihydroxyacetone phosphate (or glycerone phosphate) from glycolysis is used by the cytosolic enzyme glycerol-3-phosphate dehydrogenase [NAD(+)] to synthesize sn-glycerol 3-phosphate. Second, the mitochondrial outer membrane enzyme glycerol-3-phosphate acyltransferase esterifies an acyl-group to the sn-1 position of sn-glycerol 3-phosphate to form 1-acyl-sn-glycerol 3-phosphate (lysophosphatidic acid or LPA). Third, the enzyme 1-acyl-sn-glycerol-3-phosphate acyltransferase converts LPA into phosphatidic acid (PA or 1,2-diacyl-sn-glycerol 3-phosphate) by esterifying an acyl-group to the sn-2 position of the glycerol backbone. PA is then transferred to the inner mitochondrial membrane to continue cardiolipin synthesis. Fourth, magnesium-dependent phosphatidate cytidylyltransferase catalyzes the conversion of PA into CDP-diacylglycerol. Fifth, CDP-diacylglycerol--glycerol-3-phosphate 3-phosphatidyltransferase synthesizes phosphatidylglycerophosphate (PGP). Sixth, phosphatidylglycerophosphatase and protein-tyrosine phosphatase dephosphorylates PGP to form phosphatidylglycerol (PG). Last, cardiolipin synthase catalyzes the synthesis of cardiolipin by transferring a phosphatidyl group from a second CDP-diacylglycerol to PG. It requires a divalent metal cation cofactor. Newly synthesized cardiolipins undergo remodeling, a process carried out by the enzyme tafazzin. A mutated tafazzin gene disrupts this post-synthetic remodeling and causes Barth syndrome (BTHS), an X-linked human disease (PMID: 16973164). BTHS patients seem to lack acyl specificity and consequently, many potential cardiolipin species can exist (PMID: 16226238).

## Reactions
1. NADH + Dihydroxyacetone phosphate + Hydrogen Ion => NAD + Glycerol 3-phosphate; enzyme: Glycerol-3-phosphate dehydrogenase [NAD(+)], cytoplasmic (GPD1)
2. Isotridecanoyl-CoA + Glycerol 3-phosphate => Coenzyme A + LPA(i-13:0/0:0); enzyme: Glycerol-3-phosphate acyltransferase 1, mitochondrial (GPAM)
3. LPA(i-13:0/0:0) + Isododecanoyl-CoA => Coenzyme A + PA(i-13:0/i-12:0); enzyme: 1-acyl-sn-glycerol-3-phosphate acyltransferase epsilon (AGPAT5)
4. Cytidine triphosphate + PA(i-13:0/i-12:0) => CDP-DG(i-13:0/i-12:0) + Pyrophosphate; enzyme: Phosphatidate cytidylyltransferase 2 (CDS2); EC 2.7.7.41
5. CDP-DG(i-13:0/i-12:0) + Glycerol 3-phosphate => Cytidine monophosphate + PGP(i-13:0/i-12:0); enzyme: CDP-diacylglycerol--glycerol-3-phosphate 3-phosphatidyltransferase, mitochondrial (PGS1); EC 2.7.8.5
6. Water + PGP(i-13:0/i-12:0) => PG(i-13:0/i-12:0) + Phosphate; enzyme: Phosphatidylglycerophosphatase and protein-tyrosine phosphatase 1 (PTPMT1)
7. CDP-DG(i-14:0/a-15:0) + PG(i-13:0/i-12:0) => Cytidine monophosphate + CL(i-13:0/i-12:0/i-14:0/a-15:0); enzyme: Cardiolipin synthase (CRLS1)

## Linked pathways
Glycolysis via Dihydroxyacetone phosphate

## Proteins
Phosphatidate cytidylyltransferase 2 (CDS2, O95674); Cardiolipin synthase (CRLS1, Q9UJA2); CDP-diacylglycerol--glycerol-3-phosphate 3-phosphatidyltransferase, mitochondrial (PGS1, Q32NB8); Glycerol-3-phosphate acyltransferase 1, mitochondrial (GPAM, Q9HCL2); Glycerol-3-phosphate dehydrogenase [NAD(+)], cytoplasmic (GPD1, P21695); Phosphatidylglycerophosphatase and protein-tyrosine phosphatase 1 (PTPMT1, Q8WUK0); 1-acyl-sn-glycerol-3-phosphate acyltransferase epsilon (AGPAT5, Q9NUQ2)

## Metabolites
CDP-DG(i-13:0/i-12:0); CDP-DG(i-14:0/a-15:0); CL(i-13:0/i-12:0/i-14:0/a-15:0); Coenzyme A; Cytidine monophosphate; Cytidine triphosphate; Dihydroxyacetone phosphate; Glycerol 3-phosphate; Hydrogen Ion; Isododecanoyl-CoA; Isotridecanoyl-CoA; LPA(i-13:0/0:0); NAD; NADH; PA(i-13:0/i-12:0); PG(i-13:0/i-12:0); PGP(i-13:0/i-12:0); Phosphate; Pyrophosphate; Water

## References
PMID 16678169, PMID 21173190, PMID 22409430, PMID 18238778, PMID 16460752, PMID 24549054, PMID 7772607, PMID 14702039, PMID 17974005